chorismate biosynthesis from 3-dehydroquinate in an organism or community that the file does not name
Subsystem of GCA_036503815.1 (dienerlab/2026_strain_course), a genome-scale metabolic model of an organism or community that the file does not name. It holds 6 reactions and 7 genes.

reaction | equation | compartment | EC | gene rule | PMID
rxn01739_c0: ATP:shikimate 3-phosphotransferase | ATP + Shikimate → H+ + ADP + 3-phosphoshikimate | cytosol | 2.7.1.71 | AP027764_1_3427 or AP027764_1_381 | -
rxn02476_c0: Phosphoenolpyruvate:3-phosphoshikimate 5-O-(1-carboxyvinyl)-transferase | Phosphoenolpyruvate + 3-phosphoshikimate ⇌ Phosphate + 5-O--1-Carboxyvinyl-3-phosphoshikimate | cytosol | 2.5.1.19 | AP027764_1_2918 | -
rxn01255_c0: 5-O-(1-Carboxyvinyl)-3-phosphoshikimate phosphate-lyase (chorismate-forming) | 5-O--1-Carboxyvinyl-3-phosphoshikimate → Phosphate + Chorismate | cytosol | 4.2.3.5 | AP027764_1_1463 | -
rxn01740_c0: Shikimate:NADP+ 3-oxidoreductase | NADP + Shikimate ⇌ H+ + NADPH + 3-Dehydroshikimate | cytosol | 1.1.1.282 | AP027764_1_2183 or AP027764_1_485 | -
rxn01741_c0: Shikimate:NADP+ 5-oxidoreductase | NADP + Shikimate ⇌ H+ + NADPH + 5-Dehydroshikimate | cytosol | 1.1.1.25 | AP027764_1_2183 or AP027764_1_485 | -
rxn02213_c0: 3-Dehydroquinate hydro-lyase | 5-Dehydroquinate → H2O + 3-Dehydroshikimate | cytosol | 4.2.1.10 | AP027764_1_2182 | -

Genes: AP027764_1_1463, AP027764_1_3427, AP027764_1_381, AP027764_1_2183, AP027764_1_485, AP027764_1_2182, AP027764_1_2918